Pyrimidine metabolism in Carnobacterium inhibens subsp. gilichinskyi
Subsystem of KBase model GCF_000493735.1, a genome-scale metabolic model of Carnobacterium inhibens subsp. gilichinskyi. It holds 55 reactions and 37 genes.
The model file names no subsystems; reactions are grouped by the subsystem or pathway that their identifiers have in BiGG, VMH, KEGG or MetaCyc, so a group may be only a fragment of its pathway.

1. ATP:CMP phosphotransferase (rxn00364_c0), EC 2.7.4.14, 2.7.4.25
   ATP + CMP + H+ ⇌ ADP + CDP  (cytosol)
   Genes: Q783_RS04580

2. 2'-Deoxycytidine diphosphate:oxidized-thioredoxin 2'-oxidoreductase (rxn06076_c0), EC 1.17.4.1
   CDP + trdrd → H2O + dCDP + trdox  (cytosol)
   Genes: Q783_RS05825 and Q783_RS05830 and Q783_RS05835

3. ATP:dCDP phosphotransferase (rxn01673_c0), EC 2.7.4.6
   ATP + dCDP ⇌ ADP + dCTP  (cytosol)
   Genes: Q783_RS08140

4. dCTP:cytidine 5'-phosphotransferase (rxn01705_c0), EC 2.7.1.48
   dCTP + Cytidine ⇌ CMP + H+ + dCDP  (cytosol)
   Genes: Q783_RS03930

5. ATP:dCMP phosphotransferase (rxn01219_c0), EC 2.7.4.14, 2.7.4.25
   ATP + H+ + dCMP ⇌ ADP + dCDP  (cytosol)
   Genes: Q783_RS04580

6. dCTP:uridine 5'-phosphotransferase (rxn01674_c0), EC 2.7.1.48
   Uridine + dCTP ⇌ H+ + UMP + dCDP  (cytosol)
   Genes: Q783_RS03930

7. dATP:uridine 5'-phosphotransferase (rxn01129_c0), EC 2.7.1.48
   dATP + Uridine ⇌ H+ + UMP + dADP  (cytosol)
   Genes: Q783_RS03930

8. dTTP:uridine 5'-phosphotransferase (rxn01516_c0), EC 2.7.1.48
   Uridine + TTP ⇌ H+ + UMP + dTDP  (cytosol)
   Genes: Q783_RS03930

9. UTP:uridine 5'-phosphotransferase (rxn00712_c0), EC 2.7.1.48
   UTP + Uridine ⇌ UDP + H+ + UMP  (cytosol)
   Genes: Q783_RS03930

10. dGTP:uridine 5'-phosphotransferase (rxn01370_c0), EC 2.7.1.48
   dGTP + Uridine ⇌ H+ + UMP + dGDP  (cytosol)
   Genes: Q783_RS03930

11. GTP:uridine 5'-phosphotransferase (rxn00713_c0), EC 2.7.1.48
   GTP + Uridine ⇌ GDP + H+ + UMP  (cytosol)
   Genes: Q783_RS03930

12. ATP:uridine 5'-phosphotransferase (rxn00709_c0), EC 2.7.1.48
   ATP + Uridine ⇌ ADP + H+ + UMP  (cytosol)
   Genes: Q783_RS03930

13. dUTP:uridine 5'-phosphotransferase (rxn01679_c0), EC 2.7.1.48
   Uridine + dUTP ⇌ H+ + UMP + dUDP  (cytosol)
   Genes: Q783_RS03930

14. ITP:uridine 5'-phosphotransferase (rxn00715_c0), EC 2.7.1.48
   ITP + Uridine ⇌ H+ + IDP + UMP  (cytosol)
   Genes: Q783_RS03930

15. ITP:cytidine 5'-phosphotransferase (rxn00707_c0), EC 2.7.1.48
   ITP + Cytidine ⇌ CMP + H+ + IDP  (cytosol)
   Genes: Q783_RS04580

16. ATP:UMP phosphotransferase (rxn00119_c0), EC 2.7.4.14, 2.7.4.22, 2.7.4.4
   ATP + H+ + UMP → ADP + UDP  (cytosol)

17. dUTP:cytidine 5'-phosphotransferase (rxn01706_c0), EC 2.7.1.48
   dUTP + Cytidine ⇌ CMP + H+ + dUDP  (cytosol)
   Genes: Q783_RS03930

18. ATP:dUDP phosphotransferase (rxn01678_c0), EC 2.7.4.6
   ATP + dUDP ⇌ ADP + dUTP  (cytosol)
   Genes: Q783_RS08140

19. dUTP nucleotidohydrolase (rxn01519_c0), EC 3.6.1.19, 3.6.1.23
   H2O + dUTP → PPi + 2 H+ + dUMP  (cytosol)
   Genes: Q783_RS10985

20. ATP:deoxyuridine 5'-phosphotransferase (rxn01518_c0), EC 2.7.1.21
   ATP + Deoxyuridine ⇌ ADP + H+ + dUMP  (cytosol)
   Genes: Q783_RS07640

21. 5,10-Methylenetetrahydrofolate:dUMP C-methyltransferase (rxn01520_c0), EC 2.1.1.45
   5-10-Methylenetetrahydrofolate + dUMP → dTMP + Dihydrofolate  (cytosol)
   Genes: Q783_RS04715

22. ATP:thymidine 5'-phosphotransferase (rxn01143_c0), EC 2.7.1.21
   ATP + Thymidine ⇌ ADP + H+ + dTMP  (cytosol)
   Genes: Q783_RS07640

23. ATP:dTMP phosphotransferase (rxn01513_c0), EC 2.7.4.12, 2.7.4.13, 2.7.4.9
   ATP + H+ + dTMP ⇌ ADP + dTDP  (cytosol)
   Genes: Q783_RS00870

24. dTTP:cytidine 5'-phosphotransferase (rxn01515_c0), EC 2.7.1.48
   TTP + Cytidine ⇌ CMP + H+ + dTDP  (cytosol)
   Genes: Q783_RS03930

25. ATP:dTDP phosphotransferase (rxn01512_c0), EC 2.7.4.6
   ATP + dTDP ⇌ ADP + TTP  (cytosol)
   Genes: Q783_RS08140

26. dGTP:cytidine 5'-phosphotransferase (rxn01510_c0), EC 2.7.1.48
   dGTP + Cytidine ⇌ CMP + H+ + dGDP  (cytosol)
   Genes: Q783_RS03930

27. dATP:cytidine 5'-phosphotransferase (rxn01128_c0), EC 2.7.1.48
   dATP + Cytidine ⇌ CMP + H+ + dADP  (cytosol)
   Genes: Q783_RS03930

28. NADPH:oxidized-thioredoxin oxidoreductase (rxn05289_c0), EC 1.6.4.5, 1.8.1.9
   NADPH + H+ + trdox ⇌ NADP + trdrd  (cytosol)
   Genes: Q783_RS01470 and Q783_RS09805 and Q783_RS02125

29. 2'-Deoxyuridine 5'-triphosphate:oxydized-thioredoxin 2'-oxidoreductase (rxn05235_c0), EC 1.17.4.2
   CTP + trdrd → H2O + dCTP + trdox  (cytosol)
   Genes: Q783_RS00780

30. 2'-Deoxyuridine 5'-triphosphate:oxydized-thioredoxin 2'-oxidoreductase (rxn05236_c0), EC 1.17.4.2
   UTP + trdrd → H2O + dUTP + trdox  (cytosol)
   Genes: Q783_RS00780

31. 2'-Deoxyuridine 5'-diphosphate:oxidized-thioredoxin 2'-oxidoreductase (rxn06075_c0), EC 1.17.4.1
   UDP + trdrd → H2O + dUDP + trdox  (cytosol)
   Genes: Q783_RS05825 and Q783_RS05830 and Q783_RS05835

32. ATP:CDP phosphotransferase (rxn00409_c0), EC 2.7.4.6
   ATP + CDP ⇌ ADP + CTP  (cytosol)
   Genes: Q783_RS08140

33. UTP:ammonia ligase(ADP-forming) (rxn00410_c0), EC 6.3.4.2
   ATP + NH3 + UTP ⇌ ADP + Phosphate + CTP + 2 H+  (cytosol)
   Genes: Q783_RS01030

34. dCMP aminohydrolase (rxn01217_c0), EC 3.5.4.12
   H2O + H+ + dCMP → NH3 + dUMP  (cytosol)
   Genes: Q783_RS04125

35. Orotidine-5'-phosphate:diphosphate phospho-alpha-D-ribosyl-transferase (rxn01362_c0), EC 2.4.2.10
   PRPP + Orotate → PPi + H+ + Orotidylic acid  (cytosol)
   Genes: Q783_RS05470

36. orotidine-5'-phosphate carboxy-lyase (UMP-forming) (rxn00710_c0), EC 4.1.1.23
   H+ + Orotidylic acid → CO2 + UMP  (cytosol)
   Genes: Q783_RS05465

37. (S)-Dihydroorotate amidohydrolase (rxn01465_c0), EC 3.5.2.3
   H2O + S-Dihydroorotate ⇌ H+ + N-Carbamoyl-L-aspartate  (cytosol)
   Genes: Q783_RS05445

38. GTP:cytidine 5'-phosphotransferase (rxn00369_c0), EC 2.7.1.-, 2.7.1.48
   GTP + Cytidine ⇌ GDP + CMP + H+  (cytosol)
   Genes: Q783_RS03930

39. 2',3'-Cyclic CMP 3'-nucleotidohydrolase (rxn02762_c0), EC 3.1.4.16
   H2O + 2',3'-Cyclic CMP → H+ + 3'-CMP  (cytosol)
   Genes: Q783_RS09285

40. 2',3'-Cyclic UMP 3'-nucleotidohydrolase (rxn02522_c0), EC 3.1.4.16
   H2O + 2',3'-Cyclic UMP → H+ + 3'-UMP  (cytosol)
   Genes: Q783_RS09285

41. 5-Methylcytosine aminohydrolase (rxn01025_c0), EC 3.5.4.1
   H2O + H+ + 5-Methylcytosine → NH3 + Thymine  (cytosol)
   Genes: Q783_RS09895

42. hydrogen-carbonate:L-glutamine amido-ligase (ADP-forming, carbamate-phosphorylating) (rxn00414_c0), EC 6.3.5.5
   H2O + 2 ATP + L-Glutamine + H2CO3 → 2 ADP + Phosphate + L-Glutamate + 2 H+ + Carbamoylphosphate  (cytosol)
   Genes: Q783_RS05450 and Q783_RS05455

43. Carbamoyl-phosphate:L-aspartate carbamoyltransferase (rxn01018_c0), EC 2.1.3.2
   L-Aspartate + Carbamoylphosphate → Phosphate + H+ + N-Carbamoyl-L-aspartate  (cytosol)
   Genes: Q783_RS05440

44. ATP:cytidine 5'-phosphotransferase (rxn00365_c0), EC 2.7.1.-, 2.7.1.213, 2.7.1.48
   ATP + Cytidine ⇌ ADP + CMP + H+  (cytosol)
   Genes: Q783_RS03930

45. Deoxycytidine aminohydrolase (rxn01800_c0), EC 3.5.4.14, 3.5.4.5
   H2O + H+ + Deoxycytidine → NH3 + Deoxyuridine  (cytosol)
   Genes: Q783_RS05215

46. deoxyuridine:orthophosphate 2-deoxy-D-ribosyltransferase (rxn01799_c0), EC 2.4.2.1, 2.4.2.23, 2.4.2.3
   Phosphate + Deoxyuridine ⇌ Uracil + deoxyribose-1-phosphate  (cytosol)
   Genes: (Q783_RS04745 and Q783_RS04520) or Q783_RS08260

47. uracil hydro-lyase (adding D-ribose 5-phosphate;pseudouridine-5'-phosphate-forming) (rxn00776_c0), EC 3.2.-.-, 4.2.1.70
   Uracil + ribose-5-phosphate → H2O + Pseudouridine 5'-phosphate  (cytosol)
   Genes: (Q783_RS04900 and Q783_RS10635 and Q783_RS05145) or (Q783_RS05430 and Q783_RS04545 and Q783_RS07185 and Q783_RS02350)

48. UMP:diphosphate phospho-alpha-D-ribosyltransferase (rxn00711_c0), EC 2.4.2.9
   Uracil + PRPP → PPi + H+ + UMP  (cytosol)
   Genes: Q783_RS05435 and Q783_RS07615

49. Uridine:phosphate alpha-D-ribosyltransferase (rxn01366_c0), EC 2.4.2.2, 2.4.2.3
   Phosphate + Uridine ⇌ Uracil + Ribose 1-phosphate  (cytosol)
   Genes: Q783_RS08260

50. Cytidine:orthophosphate alpha-D-ribosyltransferase (rxn01648_c0), EC 2.4.2.2
   Phosphate + Cytidine ⇌ Cytosine + Ribose 1-phosphate  (cytosol)
   Genes: Q783_RS08260

51. Cytosine aminohydrolase (rxn00717_c0), EC 3.5.4.1
   H2O + H+ + Cytosine → NH3 + Uracil  (cytosol)
   Genes: Q783_RS09895

52. Cytidine aminohydrolase (rxn01368_c0), EC 3.5.4.5
   H2O + H+ + Cytidine → NH3 + Uridine  (cytosol)
   Genes: Q783_RS05215

53. ATP:UDP phosphotransferase (rxn00117_c0), EC 2.7.4.6
   ATP + UDP ⇌ ADP + UTP  (cytosol)
   Genes: Q783_RS08140

54. UTP:L-glutamine amido-ligase (ADP-forming) (rxn00412_c0), EC 6.3.4.2
   H2O + ATP + L-Glutamine + UTP → ADP + Phosphate + L-Glutamate + CTP + 2 H+  (cytosol)
   Genes: Q783_RS01030

55. UTP:cytidine 5'-phosphotransferase (rxn00368_c0), EC 2.7.1.48
   UTP + Cytidine ⇌ UDP + CMP + H+  (cytosol)
   Genes: Q783_RS03930